One subsystem of model_modified (SysBioChalmers/EnzymeConstrained_humanModels), a genome-scale metabolic model of Homo sapiens: 32 reactions and 8 genes.

reaction | equation | compartment | EC | gene rule | PMID
HMR_2305 | H+ + malonyl-CoA + oleoyl-CoA => 3-oxo-11-cis-eicosenoyl-CoA + CO2 + CoA | cytosol | 2.3.1.199 | ELOVL5 or ELOVL1 or ELOVL6 | 10970790
HMR_2307 | 3-oxo-11-cis-eicosenoyl-CoA + H+ + NADPH => 3(S)-hydroxy-11-cis-eicosenoyl-CoA + NADP+ | cytosol | 1.1.1.330 | HSD17B12 | 10970790
HMR_2309 | 3(S)-hydroxy-11-cis-eicosenoyl-CoA => H2O + trans,cis-2,11-eicosadienoyl-CoA | cytosol | 4.2.1.134 | HACD3 or HIGD2A or HACD2 | 10970790
HMR_2311 | H+ + NADPH + trans,cis-2,11-eicosadienoyl-CoA => (11Z)-eicosenoyl-CoA + NADP+ | cytosol | 1.3.1.93 | TECR | 10970790
HMR_2315 | (11Z)-eicosenoyl-CoA + H+ + malonyl-CoA => 3-oxo-13cis-docosenoyl-CoA + CO2 + CoA | cytosol | 2.3.1.199 | ELOVL5 or ELOVL1 or ELOVL6 | 10970790
HMR_2317 | 3-oxo-13cis-docosenoyl-CoA + H+ + NADPH => 3(S)-hydroxy-13-cis-docosenoyl-CoA + NADP+ | cytosol | 1.1.1.330 | HSD17B12 | 10970790
HMR_2319 | 3(S)-hydroxy-13-cis-docosenoyl-CoA => H2O + trans,cis-2,13-docosadienoyl-CoA | cytosol | 4.2.1.134 | HACD3 or HIGD2A or HACD2 | 10970790
HMR_2321 | H+ + NADPH + trans,cis-2,13-docosadienoyl-CoA => (13Z)-docosenoyl-CoA + NADP+ | cytosol | 1.3.1.93 | TECR | 10970790
HMR_2324 | (13Z)-docosenoyl-CoA + H+ + malonyl-CoA => 3-oxo-cis-15-tetracosaenoyl-CoA + CO2 + CoA | cytosol | 2.3.1.199 | ELOVL5 or ELOVL1 or ELOVL6 | 10970790
HMR_2326 | 3-oxo-cis-15-tetracosaenoyl-CoA + H+ + NADPH => 3(S)-hydroxy-cis-15-tetracosaenoyl-CoA + NADP+ | cytosol | 1.1.1.330 | HSD17B12 | 10970790
HMR_2328 | 3(S)-hydroxy-cis-15-tetracosaenoyl-CoA => H2O + trans,cis-2,15-tetracosadienoyl-CoA | cytosol | 4.2.1.134 | HACD3 or HIGD2A or HACD2 | 10970790
HMR_2330 | H+ + NADPH + trans,cis-2,15-tetracosadienoyl-CoA => (15Z)-tetracosenoyl-CoA + NADP+ | cytosol | 1.3.1.93 | TECR | 10970790
Very-Long-Chain 3-Oxoacyl Coenzyme A Synthase | (15Z)-tetracosenoyl-CoA + H+ + malonyl-CoA => 3-oxo-hexacosenoyl-CoA + CO2 + CoA | cytosol | 2.3.1.199 | ELOVL5 or ELOVL1 or ELOVL6 | 10970790
Very-Long-Chain 3-Oxoacyl Coenzyme A Reductase | 3-oxo-hexacosenoyl-CoA + H+ + NADPH => 3(S)-hydroxy-hexacosenoyl-CoA + NADP+ | cytosol | 1.1.1.330 | HSD17B12 | 10970790
Very-Long-Chain (3R)-3-Hydroxyacyl Coenzyme A Dehydratase | 3(S)-hydroxy-hexacosenoyl-CoA => H2O + trans,cis-2,17-hexacosadienoyl-CoA | cytosol | 4.2.1.134 | HACD3 or HIGD2A or HACD2 | 10970790
Very-Long-Chain Enoyl Coenzyme A Reductase | H+ + NADPH + trans,cis-2,17-hexacosadienoyl-CoA => hexacosenoyl-CoA + NADP+ | cytosol | 1.3.1.93 | TECR | 10970790
Very-Long-Chain 3-Oxoacyl Coenzyme A Synthase | cis-vaccenoyl-CoA + H+ + malonyl-CoA => 3-oxo-13-cis-eicosenoyl-CoA + CO2 + CoA | cytosol | 2.3.1.199 | ELOVL5 or ELOVL1 or ELOVL6 | 10970790
Very-Long-Chain 3-Oxoacyl Coenzyme A Reductase | 3-oxo-13-cis-eicosenoyl-CoA + H+ + NADPH => 3(S)-hydroxy-13-cis-eicosenoyl-CoA + NADP+ | cytosol | 1.1.1.330 | HSD17B12 | 10970790
Very-Long-Chain (3R)-3-Hydroxyacyl Coenzyme A Dehydratase | 3(S)-hydroxy-13-cis-eicosenoyl-CoA => H2O + trans,cis-2,13-eicosadienoyl-CoA | cytosol | 4.2.1.134 | HACD3 or HIGD2A or HACD2 | 10970790
Very-Long-Chain Enoyl Coenzyme A Reductase | H+ + NADPH + trans,cis-2,13-eicosadienoyl-CoA => (13Z)-eicosenoyl-CoA + NADP+ | cytosol | 1.3.1.93 | TECR | 10970790
Very-Long-Chain 3-Oxoacyl Coenzyme A Synthase | (7Z)-octadecenoyl-CoA + H+ + malonyl-CoA => 3-oxo-9-cis-eicosenoyl-CoA + CO2 + CoA | cytosol | 2.3.1.199 | ELOVL5 or ELOVL1 or ELOVL6 | 10970790
Very-Long-Chain 3-Oxoacyl Coenzyme A Reductase | 3-oxo-9-cis-eicosenoyl-CoA + H+ + NADPH => 3(S)-hydroxy-9-cis-eicosenoyl-CoA + NADP+ | cytosol | 1.1.1.330 | HSD17B12 | 10970790
Very-Long-Chain (3R)-3-Hydroxyacyl Coenzyme A Dehydratase | 3(S)-hydroxy-9-cis-eicosenoyl-CoA => H2O + trans,cis-2,9-eicosadienoyl-CoA | cytosol | 4.2.1.134 | HACD3 or HIGD2A or HACD2 | 10970790
Very-Long-Chain Enoyl Coenzyme A Reductase | H+ + NADPH + trans,cis-2,9-eicosadienoyl-CoA => 9-eicosenoyl-CoA + NADP+ | cytosol | 1.3.1.93 | TECR | 10970790
Very-Long-Chain 3-Oxoacyl Coenzyme A Synthase | 9-eicosenoyl-CoA + H+ + malonyl-CoA => 3-oxo-11cis-docosenoyl-CoA + CO2 + CoA | cytosol | 2.3.1.199 | ELOVL5 or ELOVL1 or ELOVL6 | 10970790
Very-Long-Chain 3-Oxoacyl Coenzyme A Reductase | 3-oxo-11cis-docosenoyl-CoA + H+ + NADPH => 3(S)-hydroxy-11-cis-docosenoyl-CoA + NADP+ | cytosol | 1.1.1.330 | HSD17B12 | 10970790
Very-Long-Chain (3R)-3-Hydroxyacyl Coenzyme A Dehydratase | 3(S)-hydroxy-11-cis-docosenoyl-CoA => H2O + trans,cis-2,11-docosadienoyl-CoA | cytosol | 4.2.1.134 | HACD3 or HIGD2A or HACD2 | 10970790
Very-Long-Chain Enoyl Coenzyme A Reductase | H+ + NADPH + trans,cis-2,11-docosadienoyl-CoA => (11Z)-docosenoyl-CoA + NADP+ | cytosol | 1.3.1.93 | TECR | 10970790
Very-Long-Chain 3-Oxoacyl Coenzyme A Synthase | (6Z,9Z)-octadecadienoyl-CoA + H+ + malonyl-CoA => 3-oxo-eicosadienoyl-CoA + CO2 + CoA | cytosol | 2.3.1.199 | ELOVL5 or ELOVL1 or ELOVL6 | 10970790
Very-Long-Chain 3-Oxoacyl Coenzyme A Reductase | 3-oxo-eicosadienoyl-CoA + H+ + NADPH => 3(S)-hydroxy-3-oxo-eicosadienoyl-CoA + NADP+ | cytosol | 1.1.1.330 | HSD17B12 | 10970790
Very-Long-Chain (3R)-3-Hydroxyacyl Coenzyme A Dehydratase | 3(S)-hydroxy-3-oxo-eicosadienoyl-CoA => H2O + trans,cis-2,8,11-eicosatrienoyl-CoA | cytosol | 4.2.1.134 | HACD3 or HIGD2A or HACD2 | 10970790
Very-Long-Chain Enoyl Coenzyme A Reductase | H+ + NADPH + trans,cis-2,8,11-eicosatrienoyl-CoA => (8Z,11Z)-eicosadienoyl-CoA + NADP+ | cytosol | 1.3.1.93 | TECR | 10970790

Genes: ELOVL5, ELOVL1, ELOVL6, HSD17B12, HACD3, HIGD2A, HACD2, TECR

Subsystem: Fatty acid biosynthesis (unsaturated)